Cardiolipin Biosynthesis CL(a-13:0/i-15:0/i-16:0/i-19:0)[rac] (SMP0508075)

Organism: Mus musculus
Category: Metabolite Pathway / Metabolic

Summary:
Cardiolipin (CL) is an important component of the inner mitochondrial membrane where it constitutes about 20% of the total lipid composition. It is essential for the optimal function of numerous enzymes that are involved in mitochondrial energy metabolism (Wikipedia). Cardiolipin biosynthesis occurs mainly in the mitochondria, but there also exists an alternative synthesis route for CDP-diacylglycerol that takes place in the endoplasmic reticulum. This second route may supplement this pathway. All membrane-localized enzymes are coloured dark green in the image. First, dihydroxyacetone phosphate (or glycerone phosphate) from glycolysis is used by the cytosolic enzyme glycerol-3-phosphate dehydrogenase [NAD(+)] to synthesize sn-glycerol 3-phosphate. Second, the mitochondrial outer membrane enzyme glycerol-3-phosphate acyltransferase esterifies an acyl-group to the sn-1 position of sn-glycerol 3-phosphate to form 1-acyl-sn-glycerol 3-phosphate (lysophosphatidic acid or LPA). Third, the enzyme 1-acyl-sn-glycerol-3-phosphate acyltransferase converts LPA into phosphatidic acid (PA or 1,2-diacyl-sn-glycerol 3-phosphate) by esterifying an acyl-group to the sn-2 position of the glycerol backbone. PA is then transferred to the inner mitochondrial membrane to continue cardiolipin synthesis. Fourth, magnesium-dependent phosphatidate cytidylyltransferase catalyzes the conversion of PA into CDP-diacylglycerol. Fifth, CDP-diacylglycerol--glycerol-3-phosphate 3-phosphatidyltransferase synthesizes phosphatidylglycerophosphate (PGP). Sixth, phosphatidylglycerophosphatase and protein-tyrosine phosphatase dephosphorylates PGP to form phosphatidylglycerol (PG). Last, cardiolipin synthase catalyzes the synthesis of cardiolipin by transferring a phosphatidyl group from a second CDP-diacylglycerol to PG. It requires a divalent metal cation cofactor.

Reactions among these elements:
1. Dihydroxyacetone phosphate + NADH => Glycerol 3-phosphate + NAD; catalysed by Glycerol-3-phosphate dehydrogenase [NAD(+)], cytoplasmic (Gpd1)
2. Anteisotridecanoyl-CoA + Glycerol 3-phosphate => Coenzyme A + LysoPA(a-13:0/0:0); catalysed by Glycerol-3-phosphate acyltransferase
3. LysoPA(a-13:0/0:0) + Isopentadecanoyl-CoA => PA(a-13:0/i-15:0) + Coenzyme A; catalysed by 1-Acyl-sn-glycerol-3-phosphate acyltransferase epsilon
4. Cytidine triphosphate + PA(a-13:0/i-15:0) => Pyrophosphate + CDP-DG(a-13:0/i-15:0); catalysed by Phosphatidate cytidylyltransferase 2
5. CDP-DG(a-13:0/i-15:0) + Glycerol 3-phosphate => PGP(a-13:0/i-15:0) + Cytidine monophosphate; catalysed by CDP-diacylglycerol--glycerol-3-phosphate 3-phosphatidyltransferase, mitochondrial

Proteins:
Glycerol-3-phosphate dehydrogenase [NAD(+)], cytoplasmic (Gpd1, P13707); Glycerol-3-phosphate dehydrogenase [NAD(+)], cytoplasmic (Gpd1, Q5DTS5); 1-Acyl-sn-glycerol-3-phosphate acyltransferase epsilon (Agpat5, Q9D1E8); 1-acyl-sn-glycerol-3-phosphate acyltransferase epsilon (Agpat5, Q8CGN6); Phosphatidate cytidylyltransferase 2 (Cds2, Q99L43); Phosphatidate cytidylyltransferase 2 (Cds2, Q6NSU1); CDP-diacylglycerol--glycerol-3-phosphate 3-phosphatidyltransferase, mitochondrial (Pgs1, Q8BHF7); CDP-diacylglycerol--glycerol-3-phosphate 3-phosphatidyltransferase, mitochondrial (Pgs1, Q8R4R7); Phosphatidylglycerophosphatase and protein-tyrosine phosphatase 1 (Ptpmt1, Q66GT5); Phosphatidylglycerophosphatase and protein-tyrosine phosphatase 1 (Ptpmt1, Q9D622); Glycerol-3-phosphate acyltransferase; Cardiolipin synthase

Genes in the diagram:
Gpam, Crls1

Metabolites:
Anteisotridecanoyl-CoA; CDP-DG(a-13:0/i-15:0); CDP-DG(i-16:0/i-19:0); Coenzyme A; Cytidine monophosphate; Cytidine triphosphate; Dihydroxyacetone phosphate; Glycerol 3-phosphate; Hydrogen Ion; Isopentadecanoyl-CoA; LysoPA(a-13:0/0:0); NAD; NADH; PA(a-13:0/i-15:0); PG(16:0/16:0); PGP(a-13:0/i-15:0); Phosphate; Pyrophosphate; Water

References:
PMID 3027100, PMID 3755721, PMID 3015943, PMID 1721057, PMID 16682971, PMID 16141072